SRR9206137.asm1 (Gibbons-Lab/2021_microbiome_course_data): Alternate Carbon Metabolism
Organism: an organism or community that the file does not name
138 reactions and 128 genes.
The model file names no subsystems; reactions are grouped by the subsystem or pathway that their identifiers have in BiGG, VMH, KEGG or MetaCyc, so a group may be only a fragment of its pathway.

1. S-Propane-1,2-diol facilitated transport (12PPDt)
   (S)-Propane-1,2-diol [extracellular space] <=> (S)-Propane-1,2-diol [cytosol]
   Genes: k141_10_93

2. Lacaldehyde reductase (S-propane-1,2-diol forming) (LCARS), EC 1.1.1.77
   H+ + L-Lactaldehyde + NADH <=> (S)-Propane-1,2-diol + NAD+  (cytosol)
   Genes: k141_91_66 or k141_94_35

3. 1,3-propanediol dehydrogenase (13PPDH2)
   3-Hydroxypropanal + H+ + NADPH <=> 1,3-Propanediol + NADP+  (cytosol)
   Genes: k141_30_80

4. 2-dehydro-D-gluconate reductase (NADH) (2DGLCNRx)
   2-Dehydro-D-gluconate + H+ + NADH => D-Gluconate + NAD+  (cytosol)
   Genes: k141_94_70

5. 5-keto-D-gluconate 5-reductase (5DKGR)
   D-Gluconate + NAD+ <=> 5-Dehydro-D-gluconate + H+ + NADH  (cytosol)
   Genes: k141_47_123

6. 5-dehydro-D-gluconate reductase (5DGLCNR), EC 1.1.1.69
   5-Dehydro-D-gluconate + H+ + NADPH => D-Gluconate + NADP+  (cytosol)
   Genes: k141_47_123

7. L-idonate 5-dehydrogenase (IDOND), EC 1.1.1.264, 1.1.1.366
   5-Dehydro-D-gluconate + H+ + NADH <=> L-Idonate + NAD+  (cytosol)

8. 2-dehydro-D-gluconate reductase (NADPH) (2DGLCNRy), EC 1.1.1.215
   2-Dehydro-D-gluconate + H+ + NADPH => D-Gluconate + NADP+  (cytosol)
   Genes: k141_94_70

9. N-acetylmuramate 6-phosphate hydrolase (ACM6PH), EC 4.2.1.126
   N-acetylmuramate 6-phosphate + H2O => N-Acetyl-D-glucosamine 6-phosphate + D-Lactate  (cytosol)
   Genes: k141_62_73

10. N-acetylglucosamine-6-phosphate deacetylase (AGDC), EC 3.5.1.25
   N-Acetyl-D-glucosamine 6-phosphate + H2O => Acetate + D-Glucosamine 6-phosphate  (cytosol)
   Genes: k141_26_20 or k141_62_121

11. Glucosamine-6-phosphate deaminase (G6PDA), EC 3.5.99.6
   D-Glucosamine 6-phosphate + H2O => D-Fructose 6-phosphate + Ammonium  (cytosol)
   Genes: k141_19_61

12. D-fructose 6-phosphate phosphatase (F6PP)
   D-Fructose 6-phosphate + H2O => D-Fructose + Phosphate  (cytosol)
   Genes: k141_10_76 or k141_155_57

13. Hexokinase (D-fructose:ATP) (HEX7), EC 2.7.1.1, 2.7.1.4
   ATP + D-Fructose => ADP + D-Fructose 6-phosphate + H+  (cytosol)
   Genes: k141_12_27 or k141_153_7 or k141_155_24 or k141_25_64 or k141_7_246

14. Mannose-6-phosphate isomerase (MAN6PI), EC 5.3.1.8
   D-Mannose 6-phosphate <=> D-Fructose 6-phosphate  (cytosol)
   Genes: k141_115_59 or k141_18_33 or k141_30_33

15. Xylose isomerase (XYLI2), EC 5.3.1.5
   D-Glucose <=> D-Fructose  (cytosol)
   Genes: k141_105_96

16. N-acetylmannosamine 6-phosphate epimerase (AMANAPEr), EC 5.1.3.9
   N-Acetyl-D-mannosamine 6-phosphate <=> N-Acetyl-D-glucosamine 6-phosphate  (cytosol)

17. N-Acetylneuraminate lyase (ACNML), EC 4.1.3.3
   N-Acetylneuraminate => N-Acetyl-D-mannosamine + Pyruvate  (cytosol)
   Genes: k141_147_7

18. N-acetyl-D-mannosamine kinase (AMANK), EC 2.7.1.60
   N-Acetyl-D-mannosamine + ATP => N-Acetyl-D-mannosamine 6-phosphate + ADP + H+  (cytosol)
   Genes: k141_12_27 or k141_155_24 or k141_23_36

19. 2-dehydro-3-deoxy-6-phosphogalactonate aldolase (DDPGALA), EC 4.1.2.21, 4.1.2.55
   2-Dehydro-3-deoxy-D-galactonate 6-phosphate <=> Glyceraldehyde 3-phosphate + Pyruvate  (cytosol)

20. Tagatose-bisphosphate aldolase (TGBPA), EC 4.1.2.40
   D-Tagatose 1,6-biphosphate <=> Dihydroxyacetone phosphate + Glyceraldehyde 3-phosphate  (cytosol)
   Genes: k141_7_190

21. Alkaline phosphatase (ALKP), EC 3.1.3.1, 3.1.3.2
   Dihydroxyacetone phosphate + H2O => Dihydroxyacetone + Phosphate  (cytosol)
   Genes: k141_121_29 or k141_62_12

22. Dihydroxyacetone phosphotransferase (DHAPT), EC 2.7.1.121
   Dihydroxyacetone + Phosphoenolpyruvate => Dihydroxyacetone phosphate + Pyruvate  (cytosol)
   Genes: k141_151_17

23. L-fuculose 1-phosphate aldolase (FCLPA), EC 4.1.2.17
   L-Fuculose 1-phosphate <=> Dihydroxyacetone phosphate + L-Lactaldehyde  (cytosol)
   Genes: k141_18_17

24. Glycerol-3-phosphate dehydrogenase (NADP) (G3PD2), EC 1.1.1.94
   Glycerol 3-phosphate + NADP+ <=> Dihydroxyacetone phosphate + H+ + NADPH  (cytosol)
   Genes: k141_22_50

25. Rhamnulose-1-phosphate aldolase (RMPA), EC 4.1.2.19
   L-Rhamnulose 1-phosphate <=> Dihydroxyacetone phosphate + L-Lactaldehyde  (cytosol)
   Genes: k141_91_62 or k141_91_65

26. Lactaldehyde dehydrogenase (LCADi), EC 1.2.1.22
   H2O + L-Lactaldehyde + NAD+ => 2 H+ + L-Lactate + NADH  (cytosol)
   Genes: k141_63_13

27. Methylisocitrate lyase (MCITL2), EC 4.1.3.30
   Methylisocitrate <=> Pyruvate + Succinate  (cytosol)

28. 3-oxoacid CoA-transferase (Succinyl-CoA: 3-methylbutanoate) (OCOAT2r)
   3-Methylbutanoic acid + Succinyl-CoA <=> Isovaleryl-CoA + Succinate  (cytosol)
   Genes: k141_47_78

29. 3-Methylbutanoyl-CoA:(acceptor) 2,3-oxidoreductase (MBCOAi), EC 1.3.8.4, 1.3.8.7, 1.3.99.10
   FAD + Isovaleryl-CoA <=> 3-Methylbut-2-enoyl-CoA + FADH2  (cytosol)

30. Propanoyl-CoA: succinate CoA-transferase (PPCSCT), EC 2.8.3.1
   Propanoyl-CoA + Succinate => Propionate (n-C3:0) + Succinyl-CoA  (cytosol)
   Genes: k141_47_78

31. Acetate-CoA ligase (ADP-forming) (ACCOAL), EC 6.2.1.13
   ATP + CoA + Propionate (n-C3:0) => ADP + Phosphate + Propanoyl-CoA  (cytosol)
   Genes: k141_91_47

32. 2-methylcitrate synthase (MCITS), EC 2.3.3.5
   H2O + Oxaloacetate + Propanoyl-CoA => 2-Methylcitrate + CoA + H+  (cytosol)
   Genes: k141_67_4

33. 2-methylcitrate dehydratase (MCITD), EC 4.2.1.79
   2-Methylcitrate => Cis-2-Methylaconitate + H2O  (cytosol)

34. 2-methylisocitrate dehydratase (MICITDr), EC 4.2.1.99
   Cis-2-Methylaconitate + H2O <=> Methylisocitrate  (cytosol)
   Genes: k141_67_6

35. Phosphate acetyltransferase (PTA2), EC 2.3.1.222, 2.3.1.8
   Phosphate + Propanoyl-CoA => CoA + Propanoyl phosphate  (cytosol)
   Genes: k141_62_28 or k141_87_91

36. Propionate kinase (PPAKr), EC 2.7.2.15
   ADP + Propanoyl phosphate <=> ATP + Propionate (n-C3:0)  (cytosol)
   Genes: k141_62_27

37. Methylmalonyl-CoA mutase (MMM)
   Succinyl-CoA => (S)-Methylmalonyl-CoA  (cytosol)
   Genes: k141_67_31

38. Methylmalonyl-CoA decarboxylase (MMCD), EC 4.1.1.41, 4.1.1.9
   H+ + (S)-Methylmalonyl-CoA => CO2 + Propanoyl-CoA  (cytosol)
   Genes: k141_7_185

39. Methylmalonyl-CoA epimerase (MME), EC 5.1.99.1
   (R)-Methylmalonyl-CoA <=> (S)-Methylmalonyl-CoA  (cytosol)
   Genes: k141_7_184

40. Methylmalonyl-CoA mutase (MMM2), EC 5.4.99.2
   Succinyl-CoA => (R)-Methylmalonyl-CoA  (cytosol)
   Genes: k141_67_31 or (k141_67_31 and k141_67_32)

41. Alcohol dehydrogenase (glycerol) (ALCD19), EC 1.1.1.21, 1.1.1.72
   D-Glyceraldehyde + H+ + NADH <=> Glycerol + NAD+  (cytosol)
   Genes: k141_50_28 or k141_62_102 or k141_91_66 or k141_94_13 or k141_94_35 or k141_98_97

42. Glycerol kinase (GLYK), EC 2.7.1.30
   ATP + Glycerol => ADP + Glycerol 3-phosphate + H+  (cytosol)
   Genes: k141_30_154

43. Glycerol-3-phosphatase (G3PT), EC 3.1.3.2, 3.1.3.21
   Glycerol 3-phosphate + H2O => Glycerol + Phosphate  (cytosol)
   Genes: k141_10_76

44. Alcohol dehydrogenase (butanol) (ALCD4), EC 1.1.1.-
   Butanol + NAD+ <=> Butanal + H+ + NADH  (cytosol)
   Genes: k141_91_66

45. Aldehyde dehydrogenase (butanal, NAD) (ALDD4)
   Butanal + H2O + NAD+ => Butyrate (n-C4:0) + 2 H+ + NADH  (cytosol)
   Genes: k141_63_13

46. Aldehyde dehydrogenase (propanal, NADP) (ALDD3y)
   H2O + NADP+ + Propanal => 2 H+ + NADPH + Propionate (n-C3:0)  (cytosol)
   Genes: k141_30_80

47. Altronate hydrolase (ALTRH), EC 4.2.1.7
   D-Altronate => 2-Dehydro-3-deoxy-D-gluconate + H2O  (cytosol)
   Genes: k141_30_131 or k141_94_11

48. 2-dehydro-3-deoxygluconokinase (DDGLK), EC 2.7.1.178, 2.7.1.45
   2-Dehydro-3-deoxy-D-gluconate + ATP => 2-Dehydro-3-deoxy-D-gluconate 6-phosphate + ADP + H+  (cytosol)
   Genes: k141_30_129

49. L-fucose isomerase (ARABDI), EC 5.3.1.3
   D Arabinose <=> D-Ribulose  (cytosol)
   Genes: k141_30_152

50. L-arabinose isomerase (ARAI), EC 5.3.1.4, 5.3.1.5
   L-Arabinose <=> L-Ribulose  (cytosol)
   Genes: k141_18_16

51. L-ribulokinase (L-ribulose) (RBK_L1), EC 2.7.1.16
   ATP + L-Ribulose => ADP + H+ + L-Ribulose 5-phosphate  (cytosol)
   Genes: k141_105_97 or k141_18_15

52. L-ribulose-phosphate 4-epimerase (RBP4E), EC 5.1.3.4
   L-Ribulose 5-phosphate <=> D-Xylulose 5-phosphate  (cytosol)
   Genes: k141_18_17 or k141_52_98

53. 3,5-cyclic-nucleotide phosphodiesterase (CDGUNPD)
   Cyclic diguanosine monophosphate + H2O => 5-Phosphoguanylyl(3->5)guanosine + H+  (cytosol)
   Genes: k141_143_10 or k141_23_26 or k141_29_125 or k141_65_17 or k141_7_136

54. 2,4-dihydroxyhept-2-ene-1,7-dioic acid aldolase (DHEDAA), EC 4.1.2.52
   2,4-Dihydroxyhept-2-enedioate => Pyruvate + Succinic semialdehyde  (cytosol)
   Genes: k141_63_11

55. 2,5-diketo-D-gluconate reductase (DKGLCNR1)
   2,5-diketo-D-gluconate + H+ + NADPH => 2-Dehydro-L-gulonate + NADP+  (cytosol)
   Genes: k141_154_35 or k141_65_66

56. 2-Dehydro-L-gulonate reductase to gluconate (NADH) (2DGULRGx)
   2-Dehydro-L-gulonate + H+ + NADH => D-Gluconate + NAD+  (cytosol)
   Genes: k141_94_70

57. 2-Dehydro-L-gulonate reductase to gluconate (NADPH) (2DGULRGy)
   2-Dehydro-L-gulonate + H+ + NADPH => D-Gluconate + NADP+  (cytosol)
   Genes: k141_94_70

58. 2-dehydro-L-gulonate reductase (NADH) (2DGULRx)
   2-Dehydro-L-gulonate + H+ + NADH => L-Idonate + NAD+  (cytosol)
   Genes: k141_94_70

59. 2-dehydro-L-gulonate reductase (NADPH) (2DGULRy)
   2-Dehydro-L-gulonate + H+ + NADPH => L-Idonate + NADP+  (cytosol)
   Genes: k141_94_70

60. 2,5-diketo-D-gluconate reductase (NADH) (DKGLCNR2x)
   2,5-diketo-D-gluconate + H+ + NADH => 5-Dehydro-D-gluconate + NAD+  (cytosol)
   Genes: k141_94_70

61. 2,5-diketo-D-gluconate reductase (NADPH) (DKGLCNR2y), EC 1.1.1.215
   2,5-diketo-D-gluconate + H+ + NADPH => 5-Dehydro-D-gluconate + NADP+  (cytosol)
   Genes: k141_94_70

62. Deoxyribokinase (DRBK), EC 2.7.1.15
   ATP + Deoxyribose => 2-Deoxy-D-ribose 5-phosphate + ADP + H+  (cytosol)
   Genes: k141_25_64

63. Deoxyribose-phosphate aldolase (DRPA), EC 4.1.2.4
   2-Deoxy-D-ribose 5-phosphate => Acetaldehyde + Glyceraldehyde 3-phosphate  (cytosol)
   Genes: k141_96_59

64. Aldehyde dehydrogenase (acetaldehyde, NAD) (ALDD2x), EC 1.2.1.3, 1.2.1.5
   Acetaldehyde + H2O + NAD+ => Acetate + 2 H+ + NADH  (cytosol)
   Genes: k141_63_13

65. Aldehyde dehydrogenase (acetaldehyde, NADP) (ALDD2y), EC 1.2.1.-, 1.2.1.4, 1.2.1.5
   Acetaldehyde + H2O + NADP+ => Acetate + 2 H+ + NADPH  (cytosol)
   Genes: k141_18_77 or k141_30_80 or k141_63_13 or k141_65_86

66. D(-)-tartrate dehydratase (DTARTD), EC 4.2.1.81
   D-tartrate => H2O + Oxaloacetate  (cytosol)
   Genes: k141_35_111

67. D-fructose 1-phosphate phosphatase (F1PP)
   D-Fructose 1-phosphate + H2O => D-Fructose + Phosphate  (cytosol)
   Genes: k141_10_76 or k141_155_57

68. L-fucose isomerase (FCI), EC 5.3.1.3
   L-Fucose <=> L-fuculose  (cytosol)
   Genes: k141_30_152

69. L-fuculokinase (FCLK), EC 2.7.1.51
   ATP + L-fuculose => ADP + L-Fuculose 1-phosphate + H+  (cytosol)

70. Beta-fructofuranosidase (FFSD), EC 3.2.1.26
   H2O + Sucrose 6-phosphate => D-Fructose + D-Glucose 6-phosphate  (cytosol)
   Genes: k141_7_248

71. Phosphoglucomutase (PGMT), EC 5.4.2.2, 5.4.2.5, 5.4.2.8
   D-Glucose 1-phosphate <=> D-Glucose 6-phosphate  (cytosol)
   Genes: k141_156_14 or k141_16_28 or k141_22_54 or k141_52_102 or k141_7_5

72. Alpha,alpha-trehalose-phosphate synthase (UDP-forming) (TRE6PS), EC 2.4.1.15
   D-Glucose 6-phosphate + UDPglucose => H+ + Alpha,alpha'-Trehalose 6-phosphate + UDP  (cytosol)
   Genes: k141_143_2

73. Trehalose-6-phosphate hydrolase (TRE6PH), EC 3.2.1.122, 3.2.1.93
   H2O + Alpha,alpha'-Trehalose 6-phosphate => D-Glucose 6-phosphate + D-Glucose  (cytosol)
   Genes: k141_62_14 or k141_7_158

74. Trehalose-phosphatase (TRE6PP), EC 3.1.3.12
   H2O + Alpha,alpha'-Trehalose 6-phosphate => Phosphate + Trehalose  (cytosol)
   Genes: k141_143_2 or k141_62_27

75. Maltose trehalose isomerase (MTI), EC 5.4.99.16
   Trehalose <=> Maltose  (cytosol)
   Genes: k141_62_14 or k141_7_158

76. Amylomaltase (maltotriose) (AMALT1), EC 2.4.1.25
   Maltose + Maltotriose => D-Glucose + Maltotetraose  (cytosol)
   Genes: k141_35_12

77. Amylomaltase (maltotetraose) (AMALT2), EC 2.4.1.25
   Maltose + Maltotetraose => D-Glucose + Maltopentaose  (cytosol)
   Genes: k141_35_12

78. Amylomaltase (maltopentaose) (AMALT3), EC 2.4.1.25
   Maltose + Maltopentaose => D-Glucose + Maltohexaose  (cytosol)
   Genes: k141_35_12

79. Amylomaltase (maltohexaose) (AMALT4), EC 2.4.1.25
   Maltose + Maltohexaose => D-Glucose + Maltoheptaose  (cytosol)
   Genes: k141_35_12

80. Maltodextrin glucosidase (maltoheptaose) (MLTG5), EC 3.2.1.20
   H2O + Maltoheptaose => D-Glucose + Maltohexaose  (cytosol)
   Genes: k141_32_7 or k141_62_20

81. Maltodextrin glucosidase (maltohexaose) (MLTG4), EC 3.2.1.20
   H2O + Maltohexaose => D-Glucose + Maltopentaose  (cytosol)
   Genes: k141_32_7 or k141_62_20

82. Maltodextrin glucosidase (maltopentaose) (MLTG3), EC 3.2.1.20, 3.2.1.74
   H2O + Maltopentaose => D-Glucose + Maltotetraose  (cytosol)
   Genes: k141_32_7 or k141_62_20

83. Maltodextrin glucosidase (maltotetraose) (MLTG2)
   H2O + Maltotetraose => D-Glucose + Maltotriose  (cytosol)
   Genes: k141_32_7 or k141_62_14 or k141_62_20

84. Maltodextrin glucosidase (maltotriose) (MLTG1), EC 3.2.1.20
   H2O + Maltotriose => D-Glucose + Maltose  (cytosol)
   Genes: k141_32_7 or k141_52_104 or k141_62_14 or k141_62_20

85. Maltodextrin phosphorylase (maltopentaose) (MLTP1), EC 2.4.1.1
   Maltopentaose + Phosphate <=> D-Glucose 1-phosphate + Maltotetraose  (cytosol)
   Genes: k141_30_173

86. Maltodextrin phosphorylase (maltohexaose) (MLTP2), EC 2.4.1.1
   Maltohexaose + Phosphate <=> D-Glucose 1-phosphate + Maltopentaose  (cytosol)
   Genes: k141_30_173

87. Maltodextrin phosphorylase (maltoheptaose) (MLTP3), EC 2.4.1.1
   Maltoheptaose + Phosphate <=> D-Glucose 1-phosphate + Maltohexaose  (cytosol)
   Genes: k141_30_173

88. Alpha,alpha-trehalase (TREH), EC 3.2.1.28
   H2O + Trehalose => 2 D-Glucose  (cytosol)
   Genes: k141_143_79

89. Glycerol 2-phosphate phosphatase (periplasmic) (G2PPpp), EC 3.1.3.19
   Glycerol 2-phosphate + H2O => Glycerol + Phosphate  (periplasm)
   Genes: k141_62_12

90. Galactarate dehydratase (GALCTD), EC 4.2.1.42
   D-Galactarate => 5-Dehydro-4-deoxy-D-glucarate + H2O  (cytosol)
   Genes: k141_10_81 or k141_30_131

91. 5-dehydro-4-deoxyglucarate aldolase (GLCRAL), EC 4.1.2.20
   5-Dehydro-4-deoxy-D-glucarate => 2-Hydroxy-3-oxopropanoate + Pyruvate  (cytosol)

92. Hydroxypyruvate isomerase (HPYRI), EC 5.3.1.22
   Hydroxypyruvate <=> 2-Hydroxy-3-oxopropanoate  (cytosol)

93. Galactonate dehydratase (GALCTND), EC 4.2.1.140, 4.2.1.6
   D-Galactonate => 2-Dehydro-3-deoxy-D-galactonate + H2O  (cytosol)

94. 2-dehydro-3-deoxygalactonokinase (DDGALK), EC 2.7.1.178, 2.7.1.58
   2-Dehydro-3-deoxy-D-galactonate + ATP => 2-Dehydro-3-deoxy-D-galactonate 6-phosphate + ADP + H+  (cytosol)

95. Aldose-1-epimerase (GALM2pp), EC 5.1.3.3
   Beta D-Galactose => D-Galactose  (periplasm)
   Genes: k141_53_31

96. A-galactosidase (melibiose) (GALS3), EC 3.2.1.22
   H2O + Melibiose => D-Galactose + D-Glucose  (cytosol)
   Genes: k141_134_30 or k141_25_95 or k141_32_7

97. Galactokinase (GALKr), EC 2.7.1.6
   ATP + D-Galactose <=> ADP + Alpha-D-Galactose 1-phosphate + H+  (cytosol)
   Genes: k141_18_30 or k141_18_57

98. Galactitol-1-phosphate dehydrogenase (GLTPD), EC 1.1.1.251
   Galactitol 1-phosphate + NAD+ <=> H+ + NADH + D-Tagatose 6-phosphate  (cytosol)
   Genes: k141_62_102 or k141_94_13

99. Phosphofructokinase (PFK_2), EC 2.7.1.11, 2.7.1.144, 2.7.1.56
   ATP + D-Tagatose 6-phosphate => ADP + H+ + D-Tagatose 1,6-biphosphate  (cytosol)
   Genes: k141_143_97 or k141_152_12 or k141_155_65

100. Glucuronate isomerase (D-galacturonate) (GUI2), EC 5.3.1.12
   D-Galacturonate <=> D-Tagaturonate  (cytosol)
   Genes: k141_116_53

101. Tagaturonate reductase (TAGURr), EC 1.1.1.58
   D-Altronate + NAD+ <=> H+ + NADH + D-Tagaturonate  (cytosol)
   Genes: k141_116_51 or k141_94_12

102. Hydroxypyruvate reductase (NADH) (HPYRRx), EC 1.1.1.26, 1.1.1.29, 1.1.1.81
   H+ + Hydroxypyruvate + NADH => (R)-Glycerate + NAD+  (cytosol)
   Genes: k141_155_70 or k141_52_36 or k141_7_30 or k141_94_70

103. Hydroxypyruvate reductase (NADPH) (HPYRRy), EC 1.1.1.79, 1.1.1.81
   H+ + Hydroxypyruvate + NADPH => (R)-Glycerate + NADP+  (cytosol)
   Genes: k141_155_70 or k141_94_70

104. B-galactosidase (LACZ), EC 3.2.1.108, 3.2.1.23
   H2O + Lactose => D-Galactose + D-Glucose  (cytosol)
   Genes: k141_101_5 or k141_121_4 or k141_153_4 or k141_155_34 or k141_16_101

105. B-galactosidase (LACZpp), EC 3.2.1.108, 3.2.1.23
   H2O + Lactose => D-Galactose + D-Glucose  (periplasm)
   Genes: k141_148_7 or k141_25_129 or k141_62_135

106. Lyxose isomerase (LYXI), EC 5.3.1.-
   L-Lyxose => L-Xylulose  (cytosol)
   Genes: k141_91_63

107. L-xylulokinase (XYLK2), EC 2.7.1.53
   ATP + L-Xylulose => ADP + H+ + L-Xylulose 5-phosphate  (cytosol)

108. L-xylulose 5-phosphate 3-epimerase (X5PL3E), EC 5.-.-.-, 5.1.3.22
   L-Xylulose 5-phosphate => L-Ribulose 5-phosphate  (cytosol)

109. Malate decarboxylating oxidoreductase (decarboxylating) (MALDDH), EC 1.1.1.83
   D-Malate + NAD+ => CO2 + NADH + Pyruvate  (cytosol)
   Genes: k141_104_25

110. Mannonate oxidoreductase (MANAO), EC 1.1.1.57
   D-Mannonate + NAD+ <=> D-Fructuronate + H+ + NADH  (cytosol)
   Genes: k141_74_45

111. Glucuronate isomerase (D-glucuronate) (GUI1), EC 5.3.1.12
   D-Glucuronate <=> D-Fructuronate  (cytosol)
   Genes: k141_116_53

112. 1-O-Methyl-Beta-D-glucuronidase (METGLCUR)
   H2O + 1-O-methyl-Beta-D-glucuronate => D-Glucuronate + Methanol  (cytosol)
   Genes: k141_25_123

113. Alcohol dehydrogenase (methanol) (ALCD1), EC 1.1.1.244
   Methanol + NAD+ <=> Formaldehyde + H+ + NADH  (cytosol)
   Genes: k141_87_95 or k141_91_66 or k141_94_35

114. D-mannonate hydrolyase (MNNH), EC 4.2.1.8
   D-Mannonate => 2-Dehydro-3-deoxy-D-gluconate + H2O  (cytosol)
   Genes: k141_154_39 or k141_65_85

115. 2-Oxobutanoate formate lyase (OBTFL), EC 2.3.1.54
   2-Oxobutanoate + CoA => Formate + Propanoyl-CoA  (cytosol)
   Genes: k141_10_114 or k141_29_128 or (k141_10_113 and k141_10_114)

116. Phosphoglycolate phosphatase (PGLYCP), EC 3.1.3.18
   2-Phosphoglycolate + H2O => Glycolate + Phosphate  (cytosol)
   Genes: k141_150_39 or k141_16_28 or k141_26_87

117. Phosphomannomutase (PMANM), EC 5.4.2.8
   D-Mannose 1-phosphate <=> D-Mannose 6-phosphate  (cytosol)
   Genes: k141_121_61 or k141_52_102 or k141_7_5

118. Mannose 6-phosphate phosphatase (MN6PP)
   H2O + D-Mannose 6-phosphate => D-Mannose + Phosphate  (cytosol)
   Genes: k141_10_76 or k141_155_57

119. Hexokinase (D-mannose:ATP) (HEX4), EC 2.7.1.1, 2.7.1.7
   ATP + D-Mannose => ADP + H+ + D-Mannose 6-phosphate  (cytosol)
   Genes: k141_12_27 or k141_153_7

120. Propane-1,2-diol:NADP+ 1-oxidoreductase (PPDOy), EC 1.1.1
   H+ + D-Lactaldehyde + NADPH => (R)-Propane-1,2-diol + NADP+  (cytosol)
   Genes: k141_154_35

121. Phosphopentomutase (PPM), EC 5.4.2.2, 5.4.2.7
   Alpha-D-Ribose 1-phosphate <=> Alpha-D-Ribose 5-phosphate  (cytosol)
   Genes: k141_52_102 or k141_7_5

122. Ribose 5-phosphate phosphatase (R5PP)
   H2O + Alpha-D-Ribose 5-phosphate => Phosphate + D-Ribose  (cytosol)
   Genes: k141_10_76 or k141_155_57

123. Ribokinase (RBK), EC 2.7.1.15
   ATP + D-Ribose => ADP + H+ + Alpha-D-Ribose 5-phosphate  (cytosol)
   Genes: k141_25_64

124. Ribose 5-phosphate phosphatase (R5PPpp)
   H2O + Alpha-D-Ribose 5-phosphate => Phosphate + D-Ribose  (periplasm)
   Genes: k141_62_12

125. L-rhamnose isomerase (RMI), EC 5.3.1.14
   L-Rhamnose <=> L-Rhamnulose  (cytosol)
   Genes: k141_91_63

126. Rhamnulokinase (RMK), EC 2.7.1.5
   ATP + L-Rhamnulose => ADP + H+ + L-Rhamnulose 1-phosphate  (cytosol)
   Genes: k141_91_62

127. Sucrose hydrolyzing enzyme (SUCR), EC 2.4.1.10, 2.4.1.4, 2.4.1.9, 3.2.1.10, 3.2.1.20, 3.2.1.26, 3.2.1.48
   H2O + Sucrose => D-Fructose + D-Glucose  (cytosol)
   Genes: k141_62_20 or k141_7_248

128. UDPglucose 4-epimerase (UDPG4E), EC 5.1.3.2
   UDPglucose <=> UDPgalactose  (cytosol)
   Genes: k141_105_188 or k141_10_10 or k141_131_10 or k141_151_42 or k141_29_124

129. UDPglucose pyrophosphohydrolase (UDPGPpp), EC 3.6.1.45, 3.6.1.8, 3.6.1.9
   H2O + UDPglucose => D-Glucose 1-phosphate + 2 H+ + UMP  (periplasm)
   Genes: k141_23_32

130. Acyl-CoA dehydrogenase (pentanoyl-CoA) (VCOAD)
   FAD + Pentanoyl-CoA <=> FADH2 + Pent-2-enoyl-CoA  (cytosol)
   Genes: k141_7_278

131. Xylose isomerase (XYLI1), EC 5.3.1.5
   D-Xylose <=> D-Xylulose  (cytosol)
   Genes: k141_105_96

132. Xylulokinase (XYLK), EC 2.7.1.17
   ATP + D-Xylulose => ADP + H+ + D-Xylulose 5-phosphate  (cytosol)
   Genes: k141_105_97 or k141_18_15

133. Gamma-glutamyl-gamma aminobutyric acid dehydrogenase (GGGABADr), EC 1.2.1.-
   Gamma-glutamyl-gamma-butyraldehyde + H2O + NADP+ <=> Gamma-glutamyl-gamma aminobutyric acid + 2 H+ + NADPH  (cytosol)

134. Gamma-glutamyl-gamma-aminobutyric acid hydrolase (GGGABAH), EC 3.5.1.94
   Gamma-glutamyl-gamma aminobutyric acid + H2O => 4-Aminobutanoate + L-Glutamate  (cytosol)
   Genes: k141_25_94

135. Gamma glutamyl putrescine synthase (GGPTRCS), EC 6.3.1.11
   ATP + L-Glutamate + Putrescine => ADP + Gamma-glutamyl-putrescine + H+ + Phosphate  (cytosol)

136. Gamma glutamyl putrescine oxidase (GGPTRCO)
   Gamma-glutamyl-putrescine + H2O + O2 => Gamma-glutamyl-gamma-butyraldehyde + Hydrogen peroxide + Ammonium  (cytosol)

137. Phenylacetate-CoA ligase (PACCOAL), EC 6.2.1.30
   ATP + CoA + Phenylacetic acid => AMP + Phenylacetyl-CoA + Diphosphate  (cytosol)
   Genes: k141_30_19

138. Phenylacetyl-CoA thioesterase (PACOAT)
   H2O + Phenylacetyl-CoA => CoA + H+ + Phenylacetic acid  (cytosol)